Cofactor biosynthesis: Nicotinate and Nicotinamide metabolism in an organism or community that the file does not name
Subsystem of BiGG (Jingyi-Cai/OptME), a genome-scale metabolic model of an organism or community that the file does not name. It holds 4 reactions.
The model file names no subsystems; reactions are grouped by the subsystem or pathway that their identifiers have in BiGG, VMH, KEGG or MetaCyc, so a group may be only a fragment of its pathway.

1. NAD kinase, EC 2.7.1.23
   ATP + NAD+ → ADP + H+ + NADP+  (chloroplast)

2. L-aspartate:oxygen oxidoreductase
   L-Aspartate + NAD+ → H+ + Iminoaspartate + NADH  (mitochondrion)

3. Quinolinate synthase, EC 2.5.1.72
   Dihydroxyacetone phosphate + Iminoaspartate → 2 H2O + H+ + Phosphate + Quinolinate  (mitochondrion)

4. NAD(P) transhydrogenase (B-specific)
   NAD+ + NADPH → NADH + NADP+  (chloroplast)